Pathway: Aminobenzoate degradation - Citrobacter sp. CFNIH10
KEGG pathway cir00627
Organism: Citrobacter sp. CFNIH10 (Prokaryotes > Bacteria > Enterobacteria > Citrobacter)
Genes are placed on KEGG's reference pathway by orthology. The organism may not use every step.
Class: Metabolism > Xenobiotics biodegradation and metabolism

Reactions:
  Benzoyl phosphate => Benzoate. Benzoyl phosphate + H2O <=> Benzoate + Orthophosphate (R01421, EC 3.6.1.7). Catalysed by acylphosphatase: C2U53_19515.
  Phenol => 4-Hydroxybenzoate. 4-Hydroxybenzoate <=> Phenol + CO2 (R01238, EC 4.1.1.61). Catalysed by vanillate/4-hydroxybenzoate decarboxylase subunit C: C2U53_03540; flavin prenyltransferase: C2U53_27520, C2U53_03545; vanillate/4-hydroxybenzoate decarboxylase subunit D: C2U53_03535.
  3-Hydroxy-5-oxohexanoate => 3-Hydroxy-5-oxohexanoyl-CoA. 3-Hydroxy-5-oxohexanoate + Acetyl-CoA <=> 3-Hydroxy-5-oxohexanoyl-CoA + Acetate (R07832, EC 2.8.3.8). Catalysed by acetate CoA/acetoacetate CoA-transferase alpha subunit: C2U53_27105, C2U53_07795; acetate CoA/acetoacetate CoA-transferase beta subunit: C2U53_27110, C2U53_07800; acetate CoA-transferase: C2U53_21250.
